One subsystem of Listeria_monocytogenes_J0161_FSL_R2_499 (opencobra/cobratoolbox), a genome-scale metabolic model of Listeria monocytogenes J0161: 16 reactions and 9 genes.

reaction | equation | compartment | EC | gene rule | PMID
S-adenosylmethione:2-demthylmenaquinone methyltransferase (menaquinone 8) | S-Adenosyl-L-methionine + 2-Demethylmenaquinone 8 ⇌ H+ + S-Adenosyl-L-homocysteine + Menaquinone 8 | cytosol | - | 393130.11.peg.1353 | -
2-heptaprenyl-1,4-naphthoquinone methyltransferase (EC 2.1.1.163) | S-Adenosyl-L-methionine + Demethylphylloquinone ⇌ H+ + S-Adenosyl-L-homocysteine + phylloquinone | cytosol | - | (393130.11.peg.680 or 393130.11.peg.1979) or 393130.11.peg.1353 | -
Chorismate pyruvate lyase | chorismate → pyruvate + 4-hydroxybenzoate | cytosol | 4.1.3.40 | - | -
isochorismate synthase | chorismate ⇌ Isochorismate | cytosol | 5.4.4.2 | 393130.11.peg.1721 | -
2-succinyl-5-enolpyruvyl-6-hydroxy-3-cyclohexene-1-carboxylic-acid synthase | H+ + 2-Oxoglutarate + Isochorismate → CO2 + 2-Succinyl-5-enolpyruvyl-6-hydroxy-3-cyclohexene-1-carboxylate | cytosol | - | 393130.11.peg.1720 | -
2-succinyl-6-hydroxy-2,4-cyclohexadiene-1-carboxylate synthase | 2-Succinyl-5-enolpyruvyl-6-hydroxy-3-cyclohexene-1-carboxylate → pyruvate + 2-Succinyl-6-hydroxy-2,4-cyclohexadiene-1-carboxylate | cytosol | 4.2.99.20 | - | -
O-succinylbenzoate-CoA synthase | 2-Succinyl-6-hydroxy-2,4-cyclohexadiene-1-carboxylate → H2O + o-Succinylbenzoate | cytosol | 4.2.1.113 | 393130.11.peg.2583 | -
o-succinylbenzoate-CoA ligase | CoA + ATP + o-Succinylbenzoate → AMP + Diphosphate + O-Succinylbenzoyl-CoA | cytosol | 6.2.1.26 | 393130.11.peg.1717 | -
naphthoate synthase | O-Succinylbenzoyl-CoA → CoA + 1,4-Dihydroxy-2-naphthoate | cytosol | 4.1.3.36 | 393130.11.peg.1718 | -
1,4-dihydroxy-2-naphthoate octaprenyltransferase (EC 2.5.1.74) | 1,4-Dihydroxy-2-naphthoate + Phytyl diphosphate ⇌ H+ + CO2 + Diphosphate + Demethylphylloquinone | cytosol | - | 393130.11.peg.1722 | -
1,4-dihydroxy-2-naphthoate octaprenyltransferase | H+ + 1,4-Dihydroxy-2-naphthoate + all-trans-Octaprenyl diphosphate → CO2 + Diphosphate + 2-Demethylmenaquinol 8 | cytosol | 2.5.1.74 | 393130.11.peg.1722 | -
2-octaprenyl-6-methoxyphenol hydroxylase (anaerobic) | 3 H2O + 2 ATP + NAD+ + 2-Octaprenyl-6-methoxyphenol → 3 H+ + 2 phosphate + NADH + 2 ADP + 2-Octaprenyl-6-methoxy-1,4-benzoquinol | cytosol | - | - | -
2-Octaprenyl-6-methoxy-benzoquinol methylase | S-Adenosyl-L-methionine + 2-Octaprenyl-6-methoxy-1,4-benzoquinol → H+ + S-Adenosyl-L-homocysteine + 2-Octaprenyl-3-methyl-6-methoxy- 1,4-benzoquinol | cytosol | 2.1.1.201 | - | -
2-Octaprenyl-3-methyl-6-methoxy-1,4-benzoquinol hydroxylase (anaerobic) | 3 H2O + 2 ATP + NAD+ + 2-Octaprenyl-3-methyl-6-methoxy- 1,4-benzoquinol → 3 H+ + 2 phosphate + NADH + 2 ADP + 2-Octaprenyl-3-methyl-5-hydroxy-6-methoxy-1,4-benzoquinol | cytosol | - | - | -
3-Dimethylubiquinonol 3-methyltransferase | S-Adenosyl-L-methionine + 2-Octaprenyl-3-methyl-5-hydroxy-6-methoxy-1,4-benzoquinol → H+ + S-Adenosyl-L-homocysteine + Ubiquinol-8 | cytosol | 2.1.1.64 | - | -
2-Octaprenylphenol hydroxylase (anaerobic) | 3 H2O + 2 ATP + NAD+ + 2-Octaprenylphenol → 3 H+ + 2 phosphate + NADH + 2 ADP + 2-Octaprenyl-6-hydroxyphenol | cytosol | - | - | -

Subsystem: Ubiquinone and other terpenoid-quinone biosynthesis